One subsystem of Phenylobacterium-zucineum (paromita98/RECONSTRUCTION-OF-GENOME-SCALE-METABOLIC-MODEL), a genome-scale metabolic model of Phenylobacterium zucineum: 18 reactions and 2 genes.

1. Ethanol:NAD+ oxidoreductase, EC 1.1.1.1
   NAD + Ethanol ⇌ H+ + NADH + Acetaldehyde  (cytosol)

2. Glycerol:NAD+ oxidoreductase, EC 1.1.1.1
   NAD + Glycerol ⇌ H+ + NADH + D-Glyceraldehyde  (cytosol)

3. Retinol:NAD+ oxidoreductase, EC 1.1.1.1
   NAD + Retinol ⇌ H+ + NADH + Retinal  (cytosol)

4. Propane-1,3-diol:NAD+ 1-oxidoreductase, EC 1.1.1.1
   H+ + NADH + Propanal ⇌ NAD + Optal  (cytosol)

5. Phenylethylalcohol:NAD+ oxidoreductase, EC 1.1.1.1
   NAD + 2-phenylethanol ⇌ H+ + NADH + alpha-Tolualdehyde  (cytosol)

6. ATP:branched-chain-fatty-acid 1-phosphotransferase, EC 2.7.2.7, 2.7.2.1, 2.7.2.15, 2.7.2.14
   H+ + ATP + Isobutyrate ⇌ ADP + 2-Methylpropionyl phosphate  (cytosol)
   Genes: NC_011143_1_244990_243851 or NC_011143_1_86527_85400

7. 4-Hydroxyphenylethanol:NAD+ oxidoreductase, EC 1.1.1.1
   NAD + Tyrosol ⇌ H+ + NADH + 4-Hydroxyphenylacetaldehyde  (cytosol)

8. rxn03282, EC 1.1.1.1
   NAD + 5beta-Cholestane-3alpha,7alpha,26-triol ⇌ H+ + NADH + 3alpha,7alpha-Dihydroxy-5beta-cholestan-26-al  (cytosol)

9. 3,4-Dihydroxyphenylethyleneglycol:NAD+ oxidoreductase, EC 1.1.1.1
   NAD + 3,4-Dihydroxyphenylethyleneglycol ⇌ H+ + NADH + 3,4-Dihydroxymandelaldehyde  (cytosol)

10. 3-Methylbutanol:NAD(P) oxidoreductase, EC 1.1.1.1
   NAD + Isoamyl alcohol ⇌ H+ + NADH + 3-Methylbutanal  (cytosol)

11. 1-hydroxymethylnaphthalene:NAD+ oxidoreductase, EC 1.1.1.1
   NAD + 1-Naphthalenemethanol ⇌ H+ + NADH + 1-Naphthaldehyde  (cytosol)

12. (2-naphthyl)methanol:NAD+ oxidoreductase, EC 1.1.1.1
   NAD + (2-Naphthyl)methanol ⇌ H+ + NADH + 2-Naphthaldehyde  (cytosol)

13. Trichloroethanol:NAD+ oxidoreductase, EC 1.1.1.1
   H+ + NADH + Chloral hydrate → H2O + NAD + Trichloroethanol  (cytosol)

14. alcophosphamide:NAD+ oxidoreductase, EC 1.1.1.1
   H+ + NADH + Aldophosphamide ⇌ NAD + Alcophosphamide  (cytosol)

15. 2-phenyl-1,3-propanediol monocarbamate:NAD+ oxidoreductase, EC 1.1.1.1
   NAD + 2-Phenyl-1,3-propanediol monocarbamate ⇌ H+ + NADH + 3-Carbamoyl-2-phenylpropionaldehyde  (cytosol)

16. 4-hydroxy-5-phenyltetrahydro-1,3-oxazin-2-one:NAD+ oxidoreductase, EC 1.1.1.1
   NAD + 4-Hydroxy-5-phenyltetrahydro-1,3-oxazin-2-one ⇌ H+ + NADH + 5-Phenyl-1,3-oxazinane-2,4-dione  (cytosol)

17. trans-3-Chloro-2-propene-1-ol:NAD+ oxidoreductase, EC 1.1.1.1
   NAD + trans-3-Chloro-2-propene-1-ol ⇌ H+ + NADH + 3-Chloroallyl aldehyde  (cytosol)

18. cis-3-Chloro-2-propene-1-ol:NAD+ oxidoreductase, EC 1.1.1.1
   NAD + cis-3-Chloro-2-propene-1-ol ⇌ H+ + NADH + cis-3-Chloroallyl aldehyde  (cytosol)

Genes: NC_011143_1_244990_243851, NC_011143_1_86527_85400

Subsystem: (S)-propane-1,2-diol degradation